# Degradation of aromatic compounds - Rhodobacteraceae bacterium SC52
KEGG pathway faq01220
Organism: Rhodobacteraceae bacterium SC52 (Prokaryotes > Bacteria > Alphaproteobacteria > unclassified Paracoccaceae)
Derived from the reference map by orthology, which does not show that the pathway is active here.
Only part of this genome's gene assignments is listed here.
Class: Pathway map

Reactions:
  trans-Cinnamate => cis-3-(3-Carboxyethenyl)-3,5-cyclohexadiene-1,2-diol. trans-Cinnamate + Oxygen + NADH + H+ <=> cis-3-(3-Carboxyethenyl)-3,5-cyclohexadiene-1,2-diol + NAD+ (R06783, EC 1.14.12.19). Catalysed by 3-phenylpropionate/trans-cinnamate dioxygenase ferredoxin reductase component: G5B39_17035.
  2-Carboxy-2,5-dihydro-5-oxofuran-2-acetate => 2-Oxo-2,3-dihydrofuran-5-acetate. 2-Carboxy-2,5-dihydro-5-oxofuran-2-acetate <=> 2-Oxo-2,3-dihydrofuran-5-acetate + CO2 (R03470, EC 4.1.1.44). Catalysed by 4-carboxymuconolactone decarboxylase: G5B39_00545.
  Phenylpropanoate => cis-3-(Carboxy-ethyl)-3,5-cyclo-hexadiene-1,2-diol. Phenylpropanoate + Oxygen + NADH + H+ <=> cis-3-(Carboxy-ethyl)-3,5-cyclo-hexadiene-1,2-diol + NAD+ (R06782, EC 1.14.12.19). Catalysed by 3-phenylpropionate/trans-cinnamate dioxygenase ferredoxin reductase component: G5B39_17035.
  1-Hydroxymethylnaphthalene => 1-Naphthaldehyde. 1-Hydroxymethylnaphthalene + NAD+ <=> 1-Naphthaldehyde + NADH + H+ (R06917, EC 1.1.1.1). Catalysed by S-(hydroxymethyl)glutathione dehydrogenase / alcohol dehydrogenase: G5B39_02040.
  (2-Naphthyl)methanol => 2-Naphthaldehyde. (2-Naphthyl)methanol + NAD+ <=> 2-Naphthaldehyde + NADH + H+ (R06927, EC 1.1.1.1). Catalysed by S-(hydroxymethyl)glutathione dehydrogenase / alcohol dehydrogenase: G5B39_02040.
